One subsystem of 548476.3 (emmamglass/ProbioticsAndWomensHealth), a genome-scale metabolic model of Corynebacterium aurimucosum ATCC 700975: 3 reactions and 1 gene.
The model file names no subsystems; reactions are grouped by the subsystem or pathway that their identifiers have in BiGG, VMH, KEGG or MetaCyc, so a group may be only a fragment of its pathway.
The model names genes by KEGG entries, such as hha:Hhal_1602. These are probably homologs, not this organism's own genes.

- NADPH + H+ + Geranylgeranyl diphosphate ⇌ Dihydrogeranylgeranyl diphosphate + NADP in the cytosol. RXN-7658 (EC 1.3.1.-), encoded by hha:Hhal_1602.
- NADPH + H+ + Dihydrogeranylgeranyl diphosphate ⇌ NADP + Tetrahydrogeranylgeranyl diphosphate in the cytosol. RXN-7659 (EC 1.3.1.-), encoded by hha:Hhal_1602.
- Tetrahydrogeranylgeranyl diphosphate + NADPH + H+ ⇌ Phytyl diphosphate + NADP in the cytosol. RXN-7660 (EC 1.3.1.-), encoded by hha:Hhal_1602.

Subsystem: phytyl diphosphate biosynthesis